PSTv1 (gregmedlock/psy_recon): Pyruvate metabolism
Organism: an organism or community that the file does not name
6 reactions and 7 genes.
The model file names no subsystems; reactions are grouped by the subsystem or pathway that their identifiers have in BiGG, VMH, KEGG or MetaCyc, so a group may be only a fragment of its pathway.

- NAD + 2-Oxopropanal + H2O ⇌ NADH + Pyruvate + 2 H+ in the cytosol. Pyruvaldehyde:NAD+ oxidoreductase (EC 1.2.1.22, 1.2.1.23, 1.2.1.3), encoded by PSPTO_2680.
- ATP + Pyruvate + H2O → Phosphate + AMP + Phosphoenolpyruvate + 3 H+ in the cytosol. ATP:pyruvate,water phosphotransferase (EC 2.7.9.2), encoded by PSPTO_2292.
- H2O + Acetyl-CoA + Glyoxalate → CoA + H+ + L-Malate in the cytosol. acetyl-CoA:glyoxylate C-acetyltransferase (thioester-hydrolysing, carboxymethyl-forming) (EC 2.3.3.9, 4.1.3.2), encoded by PSPTO_0480 or PSPTO_3559.
- L-Malate + NAD → CO2 + NADH + Pyruvate in the cytosol. (S)-malate:NAD+ oxidoreductase (decarboxylating) (EC 1.1.1.38, 1.1.1.39), encoded by PSPTO_3924.
- NADP + L-Malate → NADPH + CO2 + Pyruvate in the cytosol. (S)-Malate:NADP+ oxidoreductase(oxaloacetate-decarboxylating) (EC 1.1.1.40), encoded by PSPTO_5134.
- L-Lactaldehyde + H2O + NAD ⇌ L-Lactate + NADH + 2 H+ in the cytosol. (S)-lactaldehyde:NAD+ oxidoreductase (EC 1.2.1.-, 1.2.1.21, 1.2.1.22), encoded by PSPTO_0092.

Genes: PSPTO_2292, PSPTO_2680, PSPTO_3924, PSPTO_5134, PSPTO_0480, PSPTO_3559, PSPTO_0092